A KEGG organism pathway
Organism: Acinetobacter sp. TGL-Y2 (Prokaryotes > Bacteria > other Gammaproteobacteria > Acinetobacter)
Genes are placed on KEGG's reference pathway by orthology. The organism may not use every step.

## Interactions and regulation (reference wiring, genes placed by orthology)
  Key: -> activation, -| inhibition, => induced expression, =| repressed expression, --- binding, -+- dissociation, ..> indirect effect, -/- lost interaction, ... state change.
  AMD27_08745 [iscS] -> AMD27_15560 [TST]
  AMD27_08745 [iscS] -> AMD27_10115 [tusA]/AMD27_14410 [tusA]
  AMD27_10115 [tusA]/AMD27_14410 [tusA] -> AMD27_08550 [tusD]
  AMD27_08550 [tusD] -> AMD27_08565 [tusE]
  AMD27_08565 [tusE] -> mnmA (binding/association)
  AMD27_08745 [iscS] -> AMD27_09840 [moeB]

## Genes
  AMD27_08745: cysteine desulfurase IscS [K04487; EC 2.8.1.7]
  AMD27_15560: thiosulfate sulfurtransferase [K01011; EC 2.8.1.1, 2.8.1.2]
  AMD27_10115: oxidoreductase [K04085; EC 2.8.1.-]
  AMD27_14410: SirA-like protein [K04085; EC 2.8.1.-]
  AMD27_08550: sulfurtransferase [K07235; EC 2.8.1.-]
  AMD27_08565: sulfite reductase [K11179; EC 2.8.1.-]
  mnmA (AMD27_10545): tRNA 2-thiouridine(34) synthase MnmA [K00566; EC 2.8.1.13]
  AMD27_07790: hypothetical protein [K03635; EC 2.8.1.12]
  AMD27_07780: cyclic pyranopterin phosphate synthase MoaA [K03639; EC 4.1.99.22]
  AMD27_09840: molybdopterin biosynthesis protein [K21029; EC 2.7.7.80]
  AMD27_07795: molybdenum cofactor biosynthesis protein MoaC [K03637; EC 4.6.1.17]
  AMD27_10130: thiamine biosynthesis protein ThiS [K03154]

Name of this pathway: Sulfur relay system - Acinetobacter sp. TGL-Y2
KEGG pathway acv04122
Class: Genetic Information Processing > Folding, sorting and degradation
